Ribosome - Mycoplasmoides gallisepticum F
KEGG pathway mgf03010
Organism: Mycoplasmoides gallisepticum F (Prokaryotes > Bacteria > Mycoplasmatota > Mycoplasmoides)
The steps and any description are KEGG's general ones. This genome's genes are matched to them by orthology.
Class: Genetic Information Processing > Translation

Genes:
rplA (MGF_5150): large subunit ribosomal protein L1 [K02863]
rplJ (MGF_1045): large subunit ribosomal protein L10 [K02864]
rplK (MGF_5148): large subunit ribosomal protein L11 [K02867]
rplM (MGF_3967): large subunit ribosomal protein L13 [K02871]
rplN (MGF_0427): large subunit ribosomal protein L14 [K02874]
rplO (MGF_0455): large subunit ribosomal protein L15 [K02876]
rplP (MGF_0416): large subunit ribosomal protein L16 [K02878]
rplQ (MGF_4920): large subunit ribosomal protein L17 [K02879]
rplR (MGF_0445): large subunit ribosomal protein L18 [K02881]
rplS (MGF_4911): large subunit ribosomal protein L19 [K02884]
rplT (MGF_3418): large subunit ribosomal protein L20 [K02887]
rplU (MGF_3357): large subunit ribosomal protein L21 [K02888]
rplV (MGF_0406): large subunit ribosomal protein L22 [K02890]
rplW (MGF_0391): large subunit ribosomal protein L23 [K02892]
rplX (MGF_0429): large subunit ribosomal protein L24 [K02895]
rpmA (MGF_3350): large subunit ribosomal protein L27 [K02899]
rpmB (MGF_2169): large subunit ribosomal protein L28 [K02902]
rpmC (MGF_0421): large subunit ribosomal protein L29 [K02904]
rplC (MGF_0380): large subunit ribosomal protein L3 [K02906]
rpmE (MGF_1010): large subunit ribosomal protein L31 [K02909]
rpL32 (MGF_1049): large subunit ribosomal protein L32 [K02911]
rpmG (MGF_2871): large subunit ribosomal protein L33 [K02913]
rpmG (MGF_5047): large subunit ribosomal protein L33 [K02913]
rpL34 (MGF_0042): large subunit ribosomal protein L34 [K02914]
rpmI (MGF_3420): large subunit ribosomal protein L35 [K02916]
rpL36 (MGF_4936): large subunit ribosomal protein L36 [K02919]
rplD (MGF_0387): large subunit ribosomal protein L4 [K02926]
rplE (MGF_0434): large subunit ribosomal protein L5 [K02931]
rplF (MGF_0441): large subunit ribosomal protein L6 [K02933]
rplL (MGF_1048): large subunit ribosomal protein L7/L12 [K02935]
rplI (MGF_4857): large subunit ribosomal protein L9 [K02939]
rpsJ (MGF_0376): small subunit ribosomal protein S10 [K02946]
rpsK (MGF_4930): small subunit ribosomal protein S11 [K02948]
rpsL (MGF_2132): small subunit ribosomal protein S12 [K02950]
rpsM (MGF_4934): small subunit ribosomal protein S13 [K02952]
rpsN (MGF_0436): small subunit ribosomal protein S14 [K02954]
rpsO (MGF_0592): small subunit ribosomal protein S15 [K02956]
rpsP (MGF_4916): small subunit ribosomal protein S16 [K02959]
rpsQ (MGF_0424): small subunit ribosomal protein S17 [K02961]
rpsR (MGF_4861): small subunit ribosomal protein S18 [K02963]
rpsS (MGF_0403): small subunit ribosomal protein S19 [K02965]
rpsB (MGF_2194): small subunit ribosomal protein S2 [K02967]
rpsU (MGF_3837): small subunit ribosomal protein S21 [K02970]
rpsC (MGF_0410): small subunit ribosomal protein S3 [K02982]
rpsD (MGF_2128): small subunit ribosomal protein S4 [K02986]
rpsE (MGF_0448): small subunit ribosomal protein S5 [K02988]
rpsF (MGF_4870): small subunit ribosomal protein S6 [K02990]
rpsG (MGF_2137): small subunit ribosomal protein S7 [K02992]
rpsH (MGF_0438): small subunit ribosomal protein S8 [K02994]
rpsI (MGF_3965): small subunit ribosomal protein S9 [K02996]
